Propanoate metabolism in Helicobacter pylori (strain F30)
Subsystem of Path2Models BMID000000142152, a genome-scale metabolic model of Helicobacter pylori (strain F30). It holds 8 reactions and 13 genes.
The model assigns no subsystems; reactions are grouped by the KEGG pathway of their KEGG reaction, so a group may be only a fragment of its pathway. Arrows are two-way because the pipeline did not curate directions.

1. Acetyl-CoA:acetyl-CoA C-acetyltransferase, EC 2.3.1.16, 2.3.1.9
   CoA + acetoacetyl-CoA(4-) <-> 2 acetyl-CoA(4-)  (intracellular)
   Genes: HPF30_0642

2. Acetyl-CoA:carbon-dioxide ligase (ADP-forming), EC 6.4.1.2
   H(+) + malonyl-CoA(5-) + ADP + phosphate <-> acetyl-CoA(4-) + ATP + bicarbonate  (intracellular)
   Genes: HPF30_0303 or HPF30_0304 or HPF30_0391 or HPF30_0769

3. (2S,3R)-3-Hydroxybutane-1,2,3-tricarboxylate hydro-lyase, EC 4.2.1.99
   (2S,3R)-3-hydroxybutane-1,2,3-tricarboxylate <-> (Z)-but-2-ene-1,2,3-tricarboxylate + H2O  (intracellular)
   Genes: HPF30_0551

4. ATP:propanoate adenylyltransferase, EC 2.8.3.1, 6.2.1.1, 6.2.1.17
   H(+) + ATP + propionate <-> diphosphate(3-) + propanoyl-AMP(1-)  (intracellular)
   Genes: HPF30_0895

5. Propionyladenylate:CoA propionyltransferase, EC 6.2.1.1, 6.2.1.17
   H(+) + AMP + propionyl-CoA(4-) <-> CoA + propanoyl-AMP(1-)  (intracellular)
   Genes: HPF30_0895

6. ATP:propanoate phosphotransferase, EC 2.7.2.1, 2.7.2.15
   ATP + propionate <-> propanoyl phosphate + ADP  (intracellular)
   Genes: HPF30_0435

7. propanoyl-CoA:phosphate propanoyltransferase, EC 2.3.1.8, 2.3.1.n10
   CoA + propanoyl phosphate <-> propionyl-CoA(4-) + phosphate  (intracellular)
   Genes: HPF30_0434

8. 2-oxobutanoate:ferredoxin 2-oxidoreductase (CoA-propanoylating), EC 1.2.7.1, 1.2.7.2
   2 H(+) + CO(2) + 2 reduced ferredoxin + propionyl-CoA(4-) <-> CoA + 2-oxobutanoate + 2 oxidized ferredoxin  (intracellular)
   Genes: HPF30_0277 or HPF30_0278 or HPF30_0279 or HPF30_0280